Tryptophan metabolism in Propionibacterium avidum 44067
Subsystem of Path2Models BMID000000142322, a genome-scale metabolic model of Propionibacterium avidum 44067. It holds 7 reactions and 4 genes.
The model assigns no subsystems; reactions are grouped by the KEGG pathway of their KEGG reaction, so a group may be only a fragment of its pathway. Arrows are two-way because the pipeline did not curate directions.

reaction | equation | compartment | EC | gene rule | PMID
MNXR1863_i: (S)-3-Hydroxybutanoyl-CoA hydro-lyase | H2O + crotonoyl-CoA(4-) <-> (S)-3-hydroxybutanoyl-CoA(4-) | intracellular | 4.2.1.-, 4.2.1.116, 4.2.1.17, 4.2.1.55 | PALO_RS01485 [PALO_01520] | -
MNXR46091_i: R02670 | 2 H(+) + 2 hydrogen peroxide + 2 superoxide + Cinnavalininate <-> 2 3-hydroxyanthranilate + 4 dioxygen | intracellular | 1.11.1.21, 1.11.1.6 | PALO_RS10155 [PALO_10120] | -
MNXR280_i: 5-Hydroxykynurenamine:oxygen oxidoreductase(deaminating)(flavin-containing) | H2O + 5-hydroxykynurenamine + dioxygen <-> NH4(+) + H2O + hydrogen peroxide + quinoline-4,6-diol | intracellular | 1.4.3.4 | PALO_RS09315 [PALO_09275] | -
MNXR54910_i: 3-Hydroxykynurenamine:oxygen oxidoreductase(deaminating)(flavin-containing) | dioxygen + 3-Hydroxykynurenamine <-> NH4(+) + hydrogen peroxide + quinoline-4,8-diol | intracellular | 1.4.3.4 | PALO_RS09315 [PALO_09275] | -
MNXR276_i: 5-Hydroxytryptamine:oxygen oxidoreductase(deaminating)(flavin-containing) | H(+) + H2O + serotonin + dioxygen <-> H(+) + (5-hydroxyindol-3-yl)acetaldehyde + NH4(+) + hydrogen peroxide | intracellular | 1.4.3.21, 1.4.3.22, 1.4.3.4 | PALO_RS09315 [PALO_09275] | -
MNXR5148_i: Tryptamine:oxygen oxidoreductase(deaminating) | H(+) + H2O + dioxygen + tryptaminium <-> H(+) + NH4(+) + hydrogen peroxide + indole-3-acetaldehyde | intracellular | 1.4.3.21, 1.4.3.22, 1.4.3.4 | PALO_RS09315 [PALO_09275] | -
MNXR103_i: 2-oxoadipate dehydrogenase complex | CoA + 2-oxoadipate(2-) + NAD(+) <-> NADH(2-) + CO(2) + glutaryl-CoA(5-) | intracellular | 1.2.1.52, 1.2.4.2, 1.8.1.4, 2.3.1.61 | PALO_RS04685 [PALO_04650] | -